AGORA2 Escherichia coli 90 0091: Vitamin B6 metabolism
Organism: Escherichia coli 90 0091
15 reactions and 21 genes.

reaction | equation | compartment | EC | gene rule | PMID
E4PD: Erythrose 4-phosphate dehydrogenase | D-Erythrose 4-phosphate + Water + Nicotinamide adenine dinucleotide <=> 4-Phospho-D-erythronate + 2 proton + Nicotinamide adenine dinucleotide - reduced | cytosol | 1.2.1.72 | (BC08_RS11905 or BC08_RS14220) or (BC08_RS21665 or WP_000218480.1) | -
PERD: Erythronate 4-phosphate (4per) dehydrogenase | 4-Phospho-D-erythronate + Nicotinamide adenine dinucleotide <=> proton + Nicotinamide adenine dinucleotide - reduced + 2-Oxo-3-hydroxy-4-phosphobutanoate | cytosol | 1.1.1.290 | 1005400.3.3317_3.peg | -
OHPBAT: O-Phospho-4-hydroxy-L-threonine:2-oxoglutarate aminotransferase | L-glutamate + 2-Oxo-3-hydroxy-4-phosphobutanoate <=> 2-Oxoglutarate + O-Phospho-4-hydroxy-L-threonine | cytosol | 2.6.1.52 | 1005400.3.1297.peg | -
4HTHRS: 4-Hydroxy-L-threonine synthase | Water + O-Phospho-4-hydroxy-L-threonine => 4-Hydroxy-L-threonine + hydrogenphosphate | cytosol | 4.2.3.1 | BC08_RS01490 or WP_000781063.1 | -
PHTHRDH: NAD-dependent threonine 4-phosphate dehydrogenase | Nicotinamide adenine dinucleotide + O-Phospho-4-hydroxy-L-threonine <=> 2-Amino-3-oxo-4-phosphonooxybutyrate + proton + Nicotinamide adenine dinucleotide - reduced | cytosol | 1.1.1.262 | 1005400.3.321_6.peg | -
AMOPBHL: 4-hydroxythreonine-4-phosphate dehydrogenase | 2-Amino-3-oxo-4-phosphonooxybutyrate + proton => 3-Amino-2-oxopropyl phosphate + Carbon dioxide | cytosol | 1.1.1.262 | BC08_RS01765 or WP_000241259.1 | -
PDX5PSYN: pyridoxine 5-phosphate synthase | 3-Amino-2-oxopropyl phosphate + 1-deoxy-D-xylulose 5-phosphate => 2 Water + proton + Pyridoxine 5-phosphate + hydrogenphosphate | cytosol | 2.6.99.2 | 1005400.3.3619.peg | -
PDX5PO: Pyridoxine 5-Phosphate Oxidase | O2 + Pyridoxine 5-phosphate => Hydrogen peroxide + Pyridoxal 5-phosphate | cytosol | 1.4.3.5 | 1005400.3.2455.peg | -
PYDXPP: Pyridoxal 5-Phosphate Phosphatase | Water + Pyridoxal 5-phosphate => hydrogenphosphate + Pyridoxal | cytosol | 3.1.3.74 | 1005400.3.1084_16.peg | -
PYDXK: Pyridoxal Kinase | ATP + Pyridoxal => ADP + proton + Pyridoxal 5-phosphate | cytosol | 2.7.1.35 | 1005400.3.2453_11.peg or 1005400.3.3471_11.peg | -
PDX5PO2: pyridoxine 5-phosphate oxidase (anaerboic | Nicotinamide adenine dinucleotide + Pyridoxine 5-phosphate => proton + Nicotinamide adenine dinucleotide - reduced + Pyridoxal 5-phosphate | cytosol | 1.4.3.5 | - | -
POTOR: 4-(phosphonooxy)threonine:NAD oxidoreductase | Nicotinamide adenine dinucleotide + O-Phospho-4-hydroxy-L-threonine <=> 3-Amino-2-oxopropyl phosphate + Carbon dioxide + Nicotinamide adenine dinucleotide - reduced | cytosol | - | BC08_RS01765 or WP_000241259.1 | -
PYDAMK: Pyridoxamine Kinase | ATP + Pyridoxamine => ADP + proton + Pyridoxamine 5-phosphate | cytosol | 2.7.1.35 | (BC08_RS13460 or BC08_RS19035) or (WP_000241671.1 or BC08_RS01485) | -
PYAM5POr: Pyridoxamine 5-Phosphate Oxidase | Water + O2 + Pyridoxamine 5-phosphate => Hydrogen peroxide + Ammonium + Pyridoxal 5-phosphate | cytosol | 1.4.3.5 | BC08_RS13470 | -
PYDXNK: Pyridoxine Kinase | ATP + Pyridoxine => ADP + proton + Pyridoxine 5-phosphate | cytosol | 2.7.1.35 | (BC08_RS13460 or BC08_RS19035) or (WP_000241671.1 or BC08_RS01485) | -

Genes: BC08_RS01490, WP_000781063.1, BC08_RS01765, WP_000241259.1, BC08_RS11905, BC08_RS14220, BC08_RS21665, WP_000218480.1, 1005400.3.1297.peg, 1005400.3.2455.peg, 1005400.3.3619.peg, 1005400.3.3317_3.peg, 1005400.3.321_6.peg, BC08_RS13470, BC08_RS13460, BC08_RS19035, WP_000241671.1, BC08_RS01485, 1005400.3.2453_11.peg, 1005400.3.3471_11.peg, 1005400.3.1084_16.peg